gondoate biosynthesis (anaerobic) in an organism or community that the file does not name
Subsystem of filtered-Reactions.tbl (DriesClose/Validation-PaRMMoSaHN), a genome-scale metabolic model of an organism or community that the file does not name. It holds 45 reactions and 6 genes.

reaction | equation | compartment | EC | gene rule | PMID
rxn05324_c0: Dodecanoyl-[acyl-carrier protein]:malonyl-CoA C-acyltransferase(decarboxylating, oxoacyl- and enoyl-reducing) | H+ + NADH + (2E)-Dodecenoyl-[acp] => NAD + Dodecanoyl-ACP | cytosol | 1.3.1.9 | MAHDIM_03195 or MAHDIM_04390 | -
rxn05345_c0: dodecanoyl-[acyl-carrier-protein]:malonyl-[acyl-carrier-protein] C-acyltransferase (decarboxylating) | H+ + Dodecanoyl-ACP + Malonyl-acyl-carrierprotein- => CO2 + 3-oxotetradecanoyl-acp + ACP | cytosol | 2.3.1.180 | MAHDIM_04390 or MAHDIM_04605 or MAHDIM_04625 | -
rxn05329_c0: (3R)-3-Hydroxybutanoyl-[acyl-carrier-protein] hydro-lyase | (R)-3-Hydroxybutanoyl-[acyl-carrier protein] => H2O + But-2-enoyl-[acyl-carrier protein] | cytosol | 4.2.1.59, 4.2.1.58, 4.2.1.60, 4.2.1.61 | MAHDIM_03190 or MAHDIM_04635 | -
rxn05322_c0: Butyryl-[acyl-carrier protein]:malonyl-CoA C-acyltransferase(decarboxylating, oxoacyl- and enoyl-reducing) | H+ + NADH + But-2-enoyl-[acyl-carrier protein] => NAD + Butyryl-ACP | cytosol | 1.3.1.9 | MAHDIM_03195 or MAHDIM_04390 | -
rxn05346_c0: butyryl-[acyl-carrier protein]:malonyl-[acyl-carrier-protein] C-acyltransferase (decarboxylating) | H+ + Butyryl-ACP + Malonyl-acyl-carrierprotein- => CO2 + 3-Oxohexanoyl-[acp] + ACP | cytosol | 2.3.1.180 | MAHDIM_04390 or MAHDIM_04605 or MAHDIM_04625 | -
rxn07981_c0: 3-hydroxyacyl-[acyl-carrier-protein] dehydratase (n-C4:0) | (R)-3-Hydroxyacyl-[acyl-carrier protein] <=> H2O + But-2-enoyl-[acyl-carrier protein] | cytosol | 4.2.1.59, 4.2.1.58, 4.2.1.60, 4.2.1.61 | MAHDIM_03190 or MAHDIM_04635 | -
rxn05330_c0: (3R)-3-Hydroxybutanoyl-[acyl-carrier-protein] hydro-lyase | D-3-Hydroxyhexanoyl-[acp] <=> H2O + (2E)-Hexenoyl-[acp] | cytosol | 4.2.1.59, 4.2.1.58, 4.2.1.60, 4.2.1.61 | MAHDIM_03190 or MAHDIM_04390 or MAHDIM_04635 | -
rxn05326_c0: Hexanoyl-[acyl-carrier protein]:malonyl-CoA C-acyltransferase(decarboxylating, oxoacyl- and enoyl-reducing) | H+ + NADH + (2E)-Hexenoyl-[acp] => NAD + Hexanoyl-ACP | cytosol | 1.3.1.9 | MAHDIM_03195 or MAHDIM_04390 | -
rxn05350_c0: hexanoyl-[acyl-carrier protein]:malonyl-[acyl-carrier-protein] C-acyltransferase (decarboxylating) | H+ + Hexanoyl-ACP + Malonyl-acyl-carrierprotein- => CO2 + 3-oxooctanoyl-acp + ACP | cytosol | 2.3.1.180 | MAHDIM_04390 or MAHDIM_04605 or MAHDIM_04625 | -
rxn05332_c0: (3R)-3-Hydroxypalmitoyl-[acyl-carrier-protein] hydro-lyase | R-3-hydroxypalmitoyl-acyl-carrierprotein- <=> H2O + (2E)-Hexadecenoyl-[acp] | cytosol | 4.2.1.59, 4.2.1.58, 4.2.1.60, 4.2.1.61 | MAHDIM_03190 or MAHDIM_04390 or MAHDIM_04635 | -
rxn05328_c0: Hexadecanoyl-[acyl-carrier protein]:malonyl-CoA C-acyltransferase(decarboxylating, oxoacyl- and enoyl-reducing) | H+ + NADH + (2E)-Hexadecenoyl-[acp] => NAD + hexadecanoyl-acp | cytosol | 1.3.1.9 | MAHDIM_03195 or MAHDIM_04390 | -
rxn08392_c0: trans hexadecenoyl-[acp] reductase | H+ + NADH + (2E)-Hexadecenoyl-[acp] => NAD + Palmitoyl-ACP | cytosol | 1.3.1.9 | MAHDIM_03195 | -
rxn08001_c0: 3-oxoacyl-[acyl-carrier-protein] synthase (n-C18:0) | H+ + Malonyl-acyl-carrierprotein- + Palmitoyl-ACP => CO2 + ACP + 3-Oxooctadecanoyl-[acyl-carrier protein] | cytosol | 2.3.1.179, 2.3.1.41 | MAHDIM_04625 | -
rxn05333_c0: (3R)-3-Hydroxybutanoyl-[acyl-carrier-protein] hydro-lyase | (R)-3-Hydroxydecanoyl-[acyl-carrier protein] <=> H2O + (2E)-Decenoyl-[acp] | cytosol | 4.2.1.59, 4.2.1.58, 4.2.1.60, 4.2.1.61 | MAHDIM_03190 or MAHDIM_04390 or MAHDIM_04635 | -
rxn05327_c0: Decanoyl-[acyl-carrier protein]:malonyl-CoA C-acyltransferase(decarboxylating, oxoacyl- and enoyl-reducing) | H+ + NADH + (2E)-Decenoyl-[acp] => NAD + Decanoyl-ACP | cytosol | 1.3.1.9 | MAHDIM_03195 or MAHDIM_04390 | -
rxn05348_c0: Decanoyl-[acyl-carrier protein]:malonyl-[acyl-carrier-protein] C-acyltransferase (decarboxylating) | H+ + Decanoyl-ACP + Malonyl-acyl-carrierprotein- => CO2 + 3-oxododecanoyl-acp + ACP | cytosol | 2.3.1.180 | MAHDIM_04390 or MAHDIM_04605 or MAHDIM_04625 | -
rxn05334_c0: (3R)-3-Hydroxybutanoyl-[acyl-carrier-protein] hydro-lyase | (R)-3-Hydroxyoctanoyl-[acyl-carrier protein] => H2O + (2E)-Octenoyl-[acp] | cytosol | 4.2.1.59, 4.2.1.58, 4.2.1.60, 4.2.1.61 | MAHDIM_03190 or MAHDIM_04390 or MAHDIM_04635 | -
rxn05325_c0: Octanoyl-[acyl-carrier protein]:malonyl-CoA C-acyltransferase(decarboxylating, oxoacyl- and enoyl-reducing) | H+ + NADH + (2E)-Octenoyl-[acp] => NAD + Octanoyl-ACP | cytosol | 1.3.1.9 | MAHDIM_03195 or MAHDIM_04390 | -
rxn05343_c0: Octanoyl-[acyl-carrier protein]:malonyl-[acyl-carrier-protein] C-acyltransferase (decarboxylating) | H+ + Octanoyl-ACP + Malonyl-acyl-carrierprotein- => CO2 + 3-oxodecanoyl-acp + ACP | cytosol | 2.3.1.180 | MAHDIM_04390 or MAHDIM_04605 or MAHDIM_04625 | -
rxn05335_c0: (3R)-3-Hydroxypalmitoyl-[acyl-carrier-protein] hydro-lyase | HMA <=> H2O + (2E)-Tetradecenoyl-[acp] | cytosol | 4.2.1.59, 4.2.1.58, 4.2.1.60, 4.2.1.61 | MAHDIM_03190 or MAHDIM_04390 or MAHDIM_04635 | -
rxn05323_c0: Tetradecanoyl-[acyl-carrier protein]:malonyl-CoA C-acyltransferase(decarboxylating, oxoacyl- and enoyl-reducing) | H+ + NADH + (2E)-Tetradecenoyl-[acp] => NAD + Myristoyl-ACP | cytosol | 1.3.1.9 | MAHDIM_03195 or MAHDIM_04390 | -
rxn05344_c0: Tetradecanoyl-[acyl-carrier protein]:malonyl-[acyl-carrier-protein] C-acyltransferase (decarboxylating) | H+ + Myristoyl-ACP + Malonyl-acyl-carrierprotein- => CO2 + 3-oxohexadecanoyl-acp + ACP | cytosol | 2.3.1.180 | MAHDIM_04390 or MAHDIM_04605 or MAHDIM_04625 | -
rxn05994_c0: acyl-[acyl-carrier-protein]:NAD+ oxidoreductase | H+ + NADH + trans-2,3-Dehydroacyl-[acyl-carrier protein] => NAD + Acyl-[acyl-carrier protein] | cytosol | 1.3.1.9 | MAHDIM_03195 | -
rxn06698_c0: (3R)-3-Hydroxypalmitoyl-[acyl-carrier protein] hydro-lyase | R-3-hydroxypalmitoyl-acyl-carrierprotein- <=> H2O + 2-Hexadecenoyl-[acyl-carrier protein] | cytosol | 4.2.1.59, 4.2.1.58, 4.2.1.60, 4.2.1.61 | MAHDIM_03190 or MAHDIM_04635 | -
rxn07579_c0: rxn07579 | H+ + NADH + (2E)-Octadecenoyl-[acp] => NAD + Stearoyl-[acyl-carrier protein] | cytosol | 1.3.1.9 | MAHDIM_03195 | -
rxn07976_c0: 3-hydroxyacyl-[acyl-carrier-protein] dehydratase (n-C12:1) | (R)-3-hydroxy-cis-dodec-5-enoyl-[acyl-carrier protein] => H2O + trans-3-cis-5-dodecenoyl-[acyl-carrier protein] | cytosol | 4.2.1.59, 4.2.1.58, 4.2.1.60, 4.2.1.61 | MAHDIM_03190 or MAHDIM_04635 | -
rxn08386_c0: enoyl-[acyl-carrier-protein] reductase (NADH) (n-C12:1) | H+ + NADH + trans-3-cis-5-dodecenoyl-[acyl-carrier protein] <=> NAD + cis-dodec-5-enoyl-[acyl-carrier protein] | cytosol | 1.3.1.9 | MAHDIM_03195 | -
rxn07998_c0: 3-oxoacyl-[acyl-carrier-protein] synthase (n-C14:1) | H+ + Malonyl-acyl-carrierprotein- + cis-dodec-5-enoyl-[acyl-carrier protein] => CO2 + ACP + 3-oxo-cis-myristol-7-eoyl-[acyl-carrier protein] | cytosol | 2.3.1.179, 2.3.1.41 | MAHDIM_04625 | -
rxn07977_c0: 3-hydroxyacyl-[acyl-carrier-protein] dehydratase (n-C14:1) | (R)-3-hydroxy-cis-myristol-7-eoyl-[acyl-carrier protein] => H2O + trans-3-cis-7-myristoleoyl-[acyl-carrier protein] | cytosol | 4.2.1.59, 4.2.1.58, 4.2.1.60, 4.2.1.61 | MAHDIM_03190 or MAHDIM_04635 | -
rxn08390_c0: enoyl-[acyl-carrier-protein] reductase (NADH) (n-C14:1) | H+ + NADH + trans-3-cis-7-myristoleoyl-[acyl-carrier protein] <=> NAD + Tetradecenoyl-ACP | cytosol | 1.3.1.9 | MAHDIM_03195 | -
rxn08000_c0: 3-oxoacyl-[acyl-carrier-protein] synthase (n-C16:1) | H+ + Malonyl-acyl-carrierprotein- + Tetradecenoyl-ACP => CO2 + ACP + 3-oxo-cis-palm-9-eoyl-[acyl-carrier protein] | cytosol | 2.3.1.179, 2.3.1.41 | MAHDIM_04625 | -
rxn07978_c0: 3-hydroxyacyl-[acyl-carrier-protein] dehydratase (n-C16:1) | (R)-3-hydroxy-cis-palm-9-eoyl-[acyl-carrier protein] => H2O + trans-3-cis-9-palmitoleoyl-[acyl-carrier protein] | cytosol | 4.2.1.59, 4.2.1.58, 4.2.1.60, 4.2.1.61 | MAHDIM_03190 or MAHDIM_04635 | -
rxn08394_c0: enoyl-[acyl-carrier-protein] reductase (NADH) (n-C16:1) | H+ + NADH + trans-3-cis-9-palmitoleoyl-[acyl-carrier protein] <=> NAD + Hexadecenoyl-ACP | cytosol | 1.3.1.9 | MAHDIM_03195 | -
rxn08002_c0: 3-oxoacyl-[acyl-carrier-protein] synthase (n-C18:1) | H+ + Malonyl-acyl-carrierprotein- + Hexadecenoyl-ACP => CO2 + ACP + 3-oxo-cis-vacc-11-enoyl-[acyl-carrier protein] | cytosol | 2.3.1.179, 2.3.1.41 | MAHDIM_04625 | -
rxn07979_c0: 3-hydroxyacyl-[acyl-carrier-protein] dehydratase (n-C18:0) | R-3-Hydroxyoctadecanoyl-acyl-carrierprotein- => H2O + trans-octadec-2-enoyl-[acyl-carrier protein] | cytosol | 4.2.1.59, 4.2.1.58, 4.2.1.60, 4.2.1.61 | MAHDIM_03190 or MAHDIM_04635 | -
rxn07980_c0: 3-hydroxyacyl-[acyl-carrier-protein] dehydratase (n-C18:1) | (R)-3-hydroxy-cis-vacc-11-enoyl-[acyl-carrier protein] => H2O + trans-3-cis-11-vacceoyl-[acyl-carrier protein] | cytosol | 4.2.1.59, 4.2.1.58, 4.2.1.60, 4.2.1.61 | MAHDIM_03190 or MAHDIM_04635 | -
rxn08398_c0: enoyl-[acyl-carrier-protein] reductase (NADH) (n-C18:1) | H+ + NADH + trans-3-cis-11-vacceoyl-[acyl-carrier protein] <=> NAD + Octadecenoyl-ACP | cytosol | 1.3.1.9 | MAHDIM_03195 | -
rxn07997_c0: 3-oxoacyl-[acyl-carrier-protein] synthase (n-C12:1) | H+ + Malonyl-acyl-carrierprotein- + cis-dec-3-enoyl-[acyl-carrier protein] => CO2 + ACP + 3-oxo-cis-dodec-5-enoyl-[acyl-carrier protein] | cytosol | 2.3.1.179, 2.3.1.41 | MAHDIM_04625 | -
rxn13667_c0: b-ketoacyl synthetase (Iso-C14:0) | 12 H+ + 8 NADPH + 4 Malonyl-acyl-carrierprotein- + Iso-C6:0 ACP => 4 H2O + 4 CO2 + 8 NADP + 4 ACP + Iso-C14:0 ACP | cytosol | 2.3.1.179, 2.3.1.41 | MAHDIM_04625 | -
rxn13668_c0: b-ketoacyl synthetase (Iso-C15:0) | 12 H+ + 8 NADPH + 4 Malonyl-acyl-carrierprotein- + Iso-C7:0 ACP => 4 H2O + 4 CO2 + 8 NADP + 4 ACP + iso-C15:0 ACP | cytosol | 2.3.1.179, 2.3.1.41 | MAHDIM_04625 | -
rxn13669_c0: b-ketoacyl synthetase (C15:0) | 15 H+ + 10 NADPH + 5 Malonyl-acyl-carrierprotein- + Fatty Acid (n-C5:0 ACP) => 5 H2O + 5 CO2 + 10 NADP + 5 ACP + pentadecanoyl-ACP (n-C15:0ACP) | cytosol | 2.3.1.179, 2.3.1.41 | MAHDIM_04625 | -
rxn13671_c0: b-ketoacyl synthetase (Iso-C16:0) | 15 H+ + 10 NADPH + 5 Malonyl-acyl-carrierprotein- + Iso-C6:0 ACP => 5 H2O + 5 CO2 + 10 NADP + 5 ACP + Iso-C16:0 ACP | cytosol | 2.3.1.179, 2.3.1.41 | MAHDIM_04625 | -
rxn13673_c0: b-ketoacyl synthetase (C17:0) | 18 H+ + 12 NADPH + 6 Malonyl-acyl-carrierprotein- + Fatty Acid (n-C5:0 ACP) => 6 H2O + 6 CO2 + 12 NADP + 6 ACP + heptadecanoyl-ACP (n-C17:0ACP) | cytosol | 2.3.1.179, 2.3.1.41 | MAHDIM_04625 | -
rxn27984_c0: MALONYL-ACPDECARBOX-RXN | H+ + Malonyl-acyl-carrierprotein- => CO2 + Acetyl-ACP | cytosol | 2.3.1.179, 2.3.1.41 | MAHDIM_04625 | -
rxn05347_c0: Acyl-[acyl-carrier-protein]:malonyl-[acyl-carrier-protein] C-acyltransferase (decarboxylating) | H+ + Malonyl-acyl-carrierprotein- + Acetyl-ACP => CO2 + Acetoacetyl-ACP + ACP | cytosol | 2.3.1.180 | MAHDIM_04390 or MAHDIM_04605 or MAHDIM_04625 | -